One subsystem of carve_LBmedium_Btheta (inestm28/BioinformaticsDissertation2022), a genome-scale metabolic model of an organism or community that the file does not name: 8 reactions and 2 genes.
The model file names no subsystems; reactions are grouped by the subsystem or pathway that their identifiers have in BiGG, VMH, KEGG or MetaCyc, so a group may be only a fragment of its pathway.

- H2O + NADH -> (R)-NADHX in the cytosol. NADH hydratase, encoded by WP_008759940.1 (can also be spontaneous).
- Adenosine 5'-(3-{5-[(2S)-5-carbamoyl-2-hydroxy-3,4-dihydropyridin-1-yl]-5-deoxy-?-D-ribofuranosyl} dihydrogen diphosphate) <-> (R)-NADHX in the cytosol. NADHX epimerase, encoded by WP_011109230.1.
- H2O + NADH -> Adenosine 5'-(3-{5-[(2S)-5-carbamoyl-2-hydroxy-3,4-dihydropyridin-1-yl]-5-deoxy-?-D-ribofuranosyl} dihydrogen diphosphate) in the cytosol. NADH hydratase, encoded by WP_008759940.1 (can also be spontaneous).
- ADP + Adenosine 5'-(3-{5-[(2S)-5-carbamoyl-2-hydroxy-3,4-dihydropyridin-1-yl]-5-deoxy-?-D-ribofuranosyl} dihydrogen diphosphate) -> AMP + H+ + NADH + Phosphate in the cytosol. NADHX dehydratase, encoded by WP_011109230.1.
- H2O + NADPH -> (R)-NADPHX in the cytosol. NADPH hydratase, encoded by WP_008759940.1 (can also be spontaneous).
- (R)-NADPHX <-> (S)-NADPHX in the cytosol. NADPHX epimerase, encoded by WP_011109230.1.
- ADP + (S)-NADPHX -> AMP + H+ + NADPH + Phosphate in the cytosol. NADPHX dehydratase, encoded by WP_011109230.1.
- H2O + NADPH -> (S)-NADPHX in the cytosol. NADPH hydratase, encoded by WP_008759940.1 (can also be spontaneous).

Subsystem: Metabolite Repair